# DNA replication - Chlamydia psittaci M56
KEGG pathway cpsm03030
Organism: Chlamydia psittaci M56 (Prokaryotes > Bacteria > Chlamydiota > Chlamydia)
Projected from a reference pathway through KEGG orthologs, so not all of it need apply to this organism.
Class: Genetic Information Processing > Replication and repair

[Genes]
* B602_0097: exonuclease, DNA polymerase III, epsilon subunit family domain protein [K02342; EC 2.7.7.7]
* B602_0417: exonuclease, DNA polymerase III, epsilon subunit family domain protein [K02342; EC 2.7.7.7]
* dnaE (B602_0085): DNA polymerase III, alpha subunit [K02337; EC 2.7.7.7]
* dnaX_1 (B602_0553): DNA polymerase III subunit gamma/tau [K02343; EC 2.7.7.7]
* dnaX (B602_0365): DNA polymerase III, subunits gamma and tau [K02343; EC 2.7.7.7]
* B602_0450: DNA polymerase III, delta subunit [K02340; EC 2.7.7.7]
* dnaN (B602_0487): DNA polymerase III, beta subunit [K02338; EC 2.7.7.7]
* dnaB (B602_0138): replicative DNA helicase [K02314; EC 5.6.2.3]
* B602_p0008: dnaB-like helicase N terminal domain protein [K02314; EC 5.6.2.3]
* dnaG (B602_0889): DNA primase [K02316; EC 2.7.7.101]
* ssb (B602_0446): single-strand binding family protein [K03111]
* B602_0705: ribonuclease HII family protein [K03470; EC 3.1.26.4]
* rnhC (B602_0325): ribonuclease HIII [K03471; EC 3.1.26.4]
* ligA (B602_0665): DNA ligase, NAD-dependent [K01972; EC 6.5.1.2]
